Murein Recycling in Elusimicrobium minutum Pei191
Subsystem of EMBL GEMs Elusimicrobium minutum Pei191, a genome-scale metabolic model of Elusimicrobium minutum Pei191. It holds 25 reactions and 11 genes.
The model file names no subsystems; reactions are grouped by the subsystem or pathway that their identifiers have in BiGG, VMH, KEGG or MetaCyc, so a group may be only a fragment of its pathway.

1. D-alanine-D-alanine dipeptidase, EC 3.4.13.22
   D-Alanyl-D-alanine + H2O => 2 D-Alanine  (cytosol)
   Genes: WP_012415005.1

2. D alanine D alanine dipeptidase, EC 3.4.13.22
   D-Alanyl-D-alanine + H2O => 2 D-Alanine  (periplasm)

3. Murein D,D-endopeptidase (murein5px4p) (periplasm)
   H2O + Two disacharide linked murein units, pentapeptide crosslinked tetrapeptide (A2pm->D-ala) (middle of chain) => Two linked disacharide pentapeptide and tetrapeptide murein units (uncrosslinked, middle of chain)  (periplasm)
   Genes: WP_012414872.1

4. Murein D,D-endopeptidase (murein4px4px4p) (periplasm)
   H2O + Three disacharide linked murein units (tetrapeptide crosslinked tetrapeptide (A2pm->D-ala) & tetrapeptide corsslinked tetrapeptide (A2pm->D-ala)) (middle of chain) => Three disacharide linked murein units (tetrapeptide crosslinked tetrapeptide (A2pm->D-ala), one uncrosslinked tetrapaptide) (middle of chain)  (periplasm)
   Genes: WP_012414872.1

5. Murein lytic transglycosylase (murein4px4p4p) (periplasm)
   Three disacharide linked murein units (tetrapeptide crosslinked tetrapeptide (A2pm->D-ala), one uncrosslinked tetrapaptide) (middle of chain) => N-Acetyl-D-glucosamine(anhydrous)N-Acetylmuramyl-tetrapeptide + Two disacharide linked murein units, tetrapeptide corsslinked tetrapeptide (A2pm->D-ala) (middle of chain)  (periplasm)

6. N-Acetyl-D-glucosamine(anhydrous)N-Acetylmuramyl-tetrapeptide amidase (periplasm)
   N-Acetyl-D-glucosamine(anhydrous)N-Acetylmuramyl-tetrapeptide + H2O => L-alanine-D-glutamate-meso-2,6-diaminoheptanedioate-D-alanine + N-Acetyl-D-glucosamine(anhydrous)N-Acetylmuramic acid  (periplasm)
   Genes: WP_012415539.1

7. GlcNAc-anhMurNAc transport in via proton symport (periplasm)
   N-Acetyl-D-glucosamine(anhydrous)N-Acetylmuramic acid [periplasm] + H+ [periplasm] => N-Acetyl-D-glucosamine(anhydrous)N-Acetylmuramic acid [cytosol] + H+ [cytosol]
   Genes: WP_012414253.1

8. N-Acetyl-D-glucosamine(anhydrous)N-Acetylmuramyl beta -1,4-N-acetylglucosaminidase
   N-Acetyl-D-glucosamine(anhydrous)N-Acetylmuramic acid + H2O => N-Acetyl-D-glucosamine + 1,6-anhydrous-N-Acetylmuramate  (cytosol)
   Genes: WP_012414201.1 or WP_012414266.1

9. N-acetylglucosamine kinase, EC 2.7.1.59
   N-Acetyl-D-glucosamine + ATP => N-Acetyl-D-glucosamine 6-phosphate + ADP + H+  (cytosol)

10. 1,6-anhydrous-N-Acetylmuramate kinase
   1,6-anhydrous-N-Acetylmuramate + ATP + H2O => N-acetylmuramate 6-phosphate + ADP + H+  (cytosol)
   Genes: WP_083759854.1

11. GlcNAc-anhMurNAc tetrapeptide transport in via proton symport (periplasm)
   N-Acetyl-D-glucosamine(anhydrous)N-Acetylmuramyl-tetrapeptide [periplasm] + H+ [periplasm] => N-Acetyl-D-glucosamine(anhydrous)N-Acetylmuramyl-tetrapeptide [cytosol] + H+ [cytosol]
   Genes: WP_012414253.1

12. N-Acetyl-D-glucosamine(anhydrous)N-Acetylmuramyl-tetrapeptide amidase
   N-Acetyl-D-glucosamine(anhydrous)N-Acetylmuramyl-tetrapeptide + H2O => L-alanine-D-glutamate-meso-2,6-diaminoheptanedioate-D-alanine + N-Acetyl-D-glucosamine(anhydrous)N-Acetylmuramic acid  (cytosol)
   Genes: WP_012415539.1

13. Tetrapeptide L,D-carboxypeptidase
   L-alanine-D-glutamate-meso-2,6-diaminoheptanedioate-D-alanine + H2O => L-alanine-D-glutamate-meso-2,6-diaminoheptanedioate + D-Alanine  (cytosol)

14. UDP-N-acetylmuramate:L-alanyl-gamma-D-glutamyl-meso-diaminopimelate ligase
   L-alanine-D-glutamate-meso-2,6-diaminoheptanedioate + ATP + UDP-N-acetylmuramate => ADP + H+ + Phosphate + UDP-N-acetylmuramoyl-L-alanyl-D-gamma-glutamyl-meso-2,6-diaminopimelate  (cytosol)

15. N-Acetyl-D-glucosamine(anhydrous)N-Acetylmuramyl-tetrapeptide beta -1,4-N-acetylglucosaminidase
   N-Acetyl-D-glucosamine(anhydrous)N-Acetylmuramyl-tetrapeptide + H2O => N-Acetyl-D-glucosamine + 1,6-anhydrous-N-Acetylmuramyl-tetrapeptide  (cytosol)
   Genes: WP_012414201.1 or WP_012414266.1

16. Anhydrous-N-Acetylmuramyl-tetrapeptide amidase
   1,6-anhydrous-N-Acetylmuramyl-tetrapeptide + H2O => L-alanine-D-glutamate-meso-2,6-diaminoheptanedioate-D-alanine + 1,6-anhydrous-N-Acetylmuramate  (cytosol)
   Genes: WP_012415539.1

17. Murein D,D-endopeptidase (murein4px4p) (periplasm)
   H2O + Two disacharide linked murein units, tetrapeptide corsslinked tetrapeptide (A2pm->D-ala) (middle of chain) => Two linked disacharide tetrapeptide murein units (uncrosslinked, middle of chain)  (periplasm)
   Genes: WP_012414872.1

18. Murein L,D-endopeptidase (murein5px3p) (periplasm)
   H2O + Two disacharide linked murein units, pentapeptide corsslinked tripeptide (A2pm->A2pm) (middle of chain) => Two linked disacharide pentapeptide and tripeptide murein units (uncrosslinked, middle of chain)  (periplasm)
   Genes: WP_012414215.1 or WP_012414356.1 or WP_012414565.1 or WP_012415383.1

19. Murein lytic transglycosylase (murein4p3p) (periplasm)
   Two linked disacharide tetrapeptide and tripeptide murein units (uncrosslinked, middle of chain) => N-Acetyl-D-glucosamine(anhydrous)N-Acetylmuramyl-tripeptide + N-Acetyl-D-glucosamine(anhydrous)N-Acetylmuramyl-tetrapeptide  (periplasm)

20. N-Acetyl-D-glucosamine(anhydrous)N-Acetylmuramyl-tripeptide amidase (periplasm)
   N-Acetyl-D-glucosamine(anhydrous)N-Acetylmuramyl-tripeptide + H2O => L-alanine-D-glutamate-meso-2,6-diaminoheptanedioate + N-Acetyl-D-glucosamine(anhydrous)N-Acetylmuramic acid  (periplasm)
   Genes: WP_012415539.1

21. Tripeptide (LalaDgluMdap) transport via ABC system (periplasm)
   ATP [cytosol] + H2O [cytosol] + L-alanine-D-glutamate-meso-2,6-diaminoheptanedioate [periplasm] => L-alanine-D-glutamate-meso-2,6-diaminoheptanedioate [cytosol] + ADP [cytosol] + H+ [cytosol] + Phosphate [cytosol]

22. GlcNAc-anhMurNAc tripeptide transport in via proton symport (periplasm)
   N-Acetyl-D-glucosamine(anhydrous)N-Acetylmuramyl-tripeptide [periplasm] + H+ [periplasm] => N-Acetyl-D-glucosamine(anhydrous)N-Acetylmuramyl-tripeptide [cytosol] + H+ [cytosol]
   Genes: WP_012414253.1

23. N-Acetyl-D-glucosamine(anhydrous)N-Acetylmuramyl-tripeptide amidase
   N-Acetyl-D-glucosamine(anhydrous)N-Acetylmuramyl-tripeptide + H2O => L-alanine-D-glutamate-meso-2,6-diaminoheptanedioate + N-Acetyl-D-glucosamine(anhydrous)N-Acetylmuramic acid  (cytosol)
   Genes: WP_012415539.1

24. N-Acetyl-D-glucosamine(anhydrous)N-Acetylmuramyl-tripeptide beta -1,4-N-acetylglucosaminidase
   N-Acetyl-D-glucosamine(anhydrous)N-Acetylmuramyl-tripeptide + H2O => N-Acetyl-D-glucosamine + 1,6-anhydrous-N-Acetylmuramyl-tripeptide  (cytosol)
   Genes: WP_012414201.1 or WP_012414266.1

25. Anhydrous-N-Acetylmuramyl-tripeptide amidase
   1,6-anhydrous-N-Acetylmuramyl-tripeptide + H2O => L-alanine-D-glutamate-meso-2,6-diaminoheptanedioate + 1,6-anhydrous-N-Acetylmuramate  (cytosol)
   Genes: WP_012415539.1

Genes: WP_012415539.1, WP_012414201.1, WP_012414266.1, WP_012414253.1, WP_012415005.1, WP_083759854.1, WP_012414872.1, WP_012414215.1, WP_012414356.1, WP_012414565.1, WP_012415383.1